EMBL GEMs Sphingomonas wittichii YR128: Cofactor and Prosthetic Group Biosynthesis
Organism: Sphingomonas wittichii YR128
129 reactions and 102 genes.
The model file names no subsystems; reactions are grouped by the subsystem or pathway that their identifiers have in BiGG, VMH, KEGG or MetaCyc, so a group may be only a fragment of its pathway.

reaction | equation | compartment | EC | gene rule | PMID
4-amino-4-deoxychorismate synthase | Chorismate + L-Glutamine -> 4-amino-4-deoxychorismate + L-Glutamate | cytosol | 2.6.1.85 | WP_037527795.1 | -
4-aminobenzoate synthase | 4-amino-4-deoxychorismate -> 4-Aminobenzoate + H+ + Pyruvate | cytosol | 4.1.3.38 | WP_037527068.1 or WP_037527795.1 | -
Dihydropteroate synthase | 4-Aminobenzoate + 6-hydroxymethyl-dihydropterin pyrophosphate -> Dihydropteroate + Diphosphate | cytosol | 2.5.1.15 | WP_037522359.1 | -
Dihydrofolate synthase | ATP + Dihydropteroate + L-Glutamate -> ADP + 7,8-Dihydrofolate + H+ + Phosphate | cytosol | 6.3.2.17 | WP_037528834.1 | -
Dihydrofolate reductase | 7,8-Dihydrofolate + H+ + NADPH <-> NADP+ + 5,6,7,8-Tetrahydrofolate | cytosol | 1.5.1.3 | WP_037523812.1 or WP_037524743.1 | -
1-deoxy-D-xylulose 5-phosphate synthase | Glyceraldehyde 3-phosphate + H+ + Pyruvate -> CO2 + 1-deoxy-D-xylulose 5-phosphate | cytosol | 2.2.1.7 | - | -
1-deoxy-D-xylulose reductoisomerase | 1-deoxy-D-xylulose 5-phosphate + H+ + NADPH -> 2-C-methyl-D-erythritol 4-phosphate + NADP+ | cytosol | 1.1.1.267 | WP_037527648.1 | -
2-C-methyl-D-erythritol 4-phosphate cytidylyltransferase | 2-C-methyl-D-erythritol 4-phosphate + CTP + H+ -> 4-(cytidine 5'-diphospho)-2-C-methyl-D-erythritol + Diphosphate | cytosol | 2.7.7.60 | WP_037526340.1 | -
4-(cytidine 5'-diphospho)-2-C-methyl-D-erythritol kinase | 4-(cytidine 5'-diphospho)-2-C-methyl-D-erythritol + ATP -> 2-phospho-4-(cytidine 5'-diphospho)-2-C-methyl-D-erythritol + ADP + H+ | cytosol | 2.7.1.148 | WP_051934458.1 | -
2-C-methyl-D-erythritol 2,4-cyclodiphosphate synthase | 2-phospho-4-(cytidine 5'-diphospho)-2-C-methyl-D-erythritol -> 2-C-methyl-D-erythritol 2,4-cyclodiphosphate + CMP | cytosol | 4.6.1.12 | WP_037526340.1 | -
2C-methyl-D-erythritol 2,4 cyclodiphosphate dehydratase | 2-C-methyl-D-erythritol 2,4-cyclodiphosphate + NADH -> 1-hydroxy-2-methyl-2-(E)-butenyl 4-diphosphate + H2O + NAD+ | cytosol | - | WP_037524974.1 or WP_081912183.1 | -
1-hydroxy-2-methyl-2-(E)-butenyl 4-diphosphate reductase (dmpp) | H+ + 1-hydroxy-2-methyl-2-(E)-butenyl 4-diphosphate + NADH -> Dimethylallyl diphosphate + H2O + NAD+ | cytosol | 1.17.1.2 | WP_037522202.1 or WP_037522651.1 or WP_037526632.1 | -
Dimethylallyltranstransferase | Dimethylallyl diphosphate + Isopentenyl diphosphate -> Geranyl diphosphate + Diphosphate | cytosol | 2.5.1.1 | WP_037523781.1 or WP_037524630.1 | -
Geranyltranstransferase | Geranyl diphosphate + Isopentenyl diphosphate -> Farnesyl diphosphate + Diphosphate | cytosol | 2.5.1.10 | WP_037523781.1 or WP_037524630.1 or WP_037526581.1 | -
Heme O synthase | Farnesyl diphosphate + H2O + Protoheme -> Heme O + Diphosphate | cytosol | 2.5.1.- | WP_037527734.1 | -
Octaprenyl pyrophosphate synthase | Farnesyl diphosphate + 5 Isopentenyl diphosphate -> All-trans-Octaprenyl diphosphate + 5 Diphosphate | cytosol | 2.5.1.90 | WP_037524630.1 | -
1,4-dihydroxy-2-naphthoate octaprenyltransferase | 1,4-Dihydroxy-2-naphthoate + All-trans-Octaprenyl diphosphate -> 2-Demethylmenaquinone 8 + CO2 + H+ + Diphosphate | cytosol | - | - | -
S-adenosylmethione:2-demethylmenaquinone methyltransferase | 2-Demethylmenaquinone 8 + S-Adenosyl-L-methionine -> S-Adenosyl-L-homocysteine + H+ + Menaquinone 8 | cytosol | - | WP_037523766.1 | -
L-aspartate oxidase | L-Aspartate + Menaquinone 8 -> H+ + Iminoaspartate + Menaquinol 8 | cytosol | - | WP_037526683.1 | -
Quinolinate synthase | Dihydroxyacetone phosphate + Iminoaspartate -> 2 H2O + Phosphate + Quinolinate | cytosol | 2.5.1.72 | WP_037526281.1 | -
Nicotinate-nucleotide diphosphorylase (carboxylating) | 2 H+ + 5-Phospho-alpha-D-ribose 1-diphosphate + Quinolinate -> CO2 + Nicotinate D-ribonucleotide + Diphosphate | cytosol | 2.4.2.19 | WP_037529447.1 | -
Undecaprenyl diphosphate synthase | Farnesyl diphosphate + 8 Isopentenyl diphosphate -> 8 Diphosphate + Undecaprenyl diphosphate | cytosol | 2.5.1, 2.5.1.31, 2.5.1. | WP_037527644.1 | -
1-hydroxy-2-methyl-2-(E)-butenyl 4-diphosphate reductase (ipdp) | H+ + 1-hydroxy-2-methyl-2-(E)-butenyl 4-diphosphate + NADH -> H2O + Isopentenyl diphosphate + NAD+ | cytosol | 1.17.1.2 | WP_037522202.1 or WP_037522651.1 or WP_037526632.1 | -
Pyridoxine 5'-phosphate synthase | 1-deoxy-D-xylulose 5-phosphate + NAD+ + O-Phospho-4-hydroxy-L-threonine -> CO2 + H+ + 2 H2O + NADH + Pyridoxine 5'-phosphate + Phosphate | cytosol | - | WP_037528380.1 | -
Pyridoxine 5'-phosphate oxidase | O2 + Pyridoxine 5'-phosphate -> Hydrogen peroxide + Pyridoxal 5'-phosphate | cytosol | 1.4.3.5 | WP_037523135.1 | -
D-alanine transaminase | D-Alanine + Pyridoxal 5'-phosphate -> Pyridoxamine 5'-phosphate + Pyruvate | cytosol | - | WP_037526699.1 | -
Hypothetical enyme | H2O + Pyridoxamine 5'-phosphate -> Phosphate + Pyridoxamine | cytosol | 3.1.3.74 | - | -
Pyridoxamine 5'-phosphate oxidase | H2O + O2 + Pyridoxamine 5'-phosphate -> Hydrogen peroxide + Ammonium + Pyridoxal 5'-phosphate | cytosol | 1.4.3.5 | WP_037523135.1 | -
Alanine transaminase | L-Alanine + Pyridoxal 5'-phosphate -> Pyridoxamine 5'-phosphate + Pyruvate | cytosol | - | WP_037526699.1 | -
Thiazole phosphate synthesis | ATP + L-Cysteine + 1-deoxy-D-xylulose 5-phosphate + L-Tyrosine -> 4-Methyl-5-(2-phosphoethyl)-thiazole + L-Alanine + AMP + CO2 + H+ + H2O + Diphosphate + 4-Hydroxy-benzyl alcohol | cytosol | - | WP_037525568.1 | -
Thiamine-phosphate diphosphorylase | 2-Methyl-4-amino-5-hydroxymethylpyrimidine diphosphate + 4-Methyl-5-(2-phosphoethyl)-thiazole + H+ -> Diphosphate + Thiamin monophosphate | cytosol | 2.5.1.3 | WP_037527059.1 | -
Thiamine-phosphate kinase | ATP + Thiamin monophosphate -> ADP + Thiamine diphosphate | cytosol | 2.7.4.16 | WP_037525568.1 | -
Thiazole phosphate synthesis | ATP + Dehydroglycine + 1-deoxy-D-xylulose 5-phosphate + H+ + IscS with bound sulfur + NADPH -> 4-Methyl-5-(2-phosphoethyl)-thiazole + AMP + CO2 + 2 H2O + IscS sulfur acceptor protein + NADP+ + Diphosphate | cytosol | - | - | -
ISC Cysteine desulfuration | L-Cysteine + IscS sulfur acceptor protein -> L-Alanine + IscS with bound sulfur | cytosol | - | WP_037527043.1 or WP_037528702.1 | -
ISC [2Fe-2S] regeneration | [2Fe-1S] desulfurated iron-sulfur cluster + IscS with bound sulfur + IscU scaffold protein -> 4 H+ + IscS sulfur acceptor protein + IscU with bound [2Fe-2S] cluster | cytosol | - | (WP_037527043.1 and WP_037528700.1) or (WP_037528700.1 and WP_037528702.1) | -
ISC [2Fe-2S] Synthesis II | FADH2 + 2 Fe2+ + 2 IscS with bound sulfur + IscU with bound [2Fe-2S] cluster -> FAD + 6 H+ + 2 IscS sulfur acceptor protein + IscU with two bound [2Fe-2S] clusters | cytosol | - | (WP_037527043.1 and WP_037528700.1) or (WP_037528700.1 and WP_037528702.1) | -
ISC [4Fe-4S] Reduction | FADH2 + 2 H+ + IscU with two bound [2Fe-2S] clusters -> FAD + IscU with bound [4Fe-4S] cluster | cytosol | - | (WP_037527043.1 and WP_037528700.1) or (WP_037528700.1 and WP_037528702.1) | -
ISC [4Fe-4S] Transfer | 4 H+ + IscU with bound [4Fe-4S] cluster -> [4Fe-4S] iron-sulfur cluster + IscU scaffold protein | cytosol | - | (WP_037527043.1 and WP_037528700.1) or (WP_037528700.1 and WP_037528702.1) | -
Lipoate synthase | [4Fe-4S] iron-sulfur cluster + 2 S-Adenosyl-L-methionine + H+ + NAD+ + Octanoate (protein bound) -> [2Fe-2S] iron-sulfur cluster + 2 5'-Deoxyadenosine + 2 Fe2+ + Lipoate (protein bound) + 2 L-Methionine + NADH | cytosol | - | WP_037526344.1 | -
Biotin synthase | [2Fe-2S] iron-sulfur cluster + S-Adenosyl-L-methionine + Dethiobiotin -> [2Fe-1S] desulfurated iron-sulfur cluster + Biotin + 5'-Deoxyadenosine + H+ + L-Methionine | cytosol | - | WP_081911902.1 | -
SUF [2Fe-2S] regeneration | [2Fe-1S] desulfurated iron-sulfur cluster + ATP + H2O + SufBCD scaffold complex + SufSE with bound sulfur -> ADP + 5 H+ + Phosphate + SufBCD with bound [2Fe-2S] cluster + SufSE sulfur acceptor complex | cytosol | - | WP_037522715.1 and WP_037525534.1 and WP_037525536.1 and WP_037525539.1 and WP_081911929.1 | -
SUF [2Fe-2S] Transfer | 4 H+ + SufBCD with bound [2Fe-2S] cluster -> [2Fe-2S] iron-sulfur cluster + SufBCD scaffold complex | cytosol | - | (WP_037525532.1 and WP_037525534.1 and WP_037525536.1 and WP_037525539.1) or (WP_037525534.1 and WP_037525536.1 and WP_037525539.1 and WP_037528661.1) | -
SUF Cysteine desulfuration | L-Cysteine + SufSE sulfur acceptor complex -> L-Alanine + SufSE with bound sulfur | cytosol | - | WP_037522715.1 and WP_081911929.1 | -
Biotin synthase | Dethiobiotin + 2 Sulfur <-> Biotin + Hydrogen sulfide | cytosol | 2.8.1.6 | - | -
5'-deoxyadenosine nuclosidase | 5'-Deoxyadenosine + H2O -> 5'-deoxyribose + Adenine | cytosol | - | - | -
Ferrochelatase | Fe2+ + Protoporphyrin -> 2 H+ + Protoheme | cytosol | 4.99.1.1 | WP_037528951.1 | -
Sirohydrochlorin ferrochelatase | Fe2+ + Sirohydrochlorin -> 3 H+ + Siroheme | cytosol | 4.99.1.4 | WP_037523947.1 or WP_037527222.1 | -
ISC [2Fe-2S] Transfer | 4 H+ + IscU with bound [2Fe-2S] cluster -> [2Fe-2S] iron-sulfur cluster + IscU scaffold protein | cytosol | - | (WP_037527043.1 and WP_037528700.1) or (WP_037528700.1 and WP_037528702.1) | -
MoaD sulfuration (nadh, assumed) | IscS with bound sulfur + MoaD Protein with bound AMP + NADH -> AMP + IscS sulfur acceptor protein + MoaD Protein with thiocarboxylate + NAD+ | cytosol | - | WP_037524298.1 and WP_037527043.1 | -
Molybdopterin synthase | Cyclic pyranopterin monophosphate + Cu2+ + 2 MoaD Protein with thiocarboxylate -> 5 H+ + 2 MoaD Protein with carboxylate + Molybdopterin | cytosol | - | WP_037524126.1 and WP_037524298.1 | -
Molybdopterin synthase sulfurylase | ATP + H+ + MoaD Protein with carboxylate -> MoaD Protein with bound AMP + Diphosphate | cytosol | - | WP_037523773.1 | -
Molybdopterin adenylyltransferase | ATP + H+ + Molybdopterin -> Adenylated molybdopterin + Diphosphate | cytosol | 2.7.7.75 | WP_037522540.1 | -
Bis-molybdenum cofactor synthase | Molybdenum cofactor + Adenylated molybdopterin -> AMP + Bis-molybdenum cofactor + Cu2+ | cytosol | - | WP_037525744.1 | -
Bis-molybdopterin guanine dinucleotide synthase (single GDP) | Bis-molybdenum cofactor + GTP + H+ -> Bis-molybdopterin mono-guanine dinucleotide + Diphosphate | cytosol | - | WP_051935042.1 | -
Bis-molybdopterin guanine dinucleotide synthase | Bis-molybdopterin mono-guanine dinucleotide + GTP + H+ -> Bis-molybdopterin guanine dinucleotide + Diphosphate | cytosol | - | WP_051935042.1 | -
Molybdenum cofactor synthase | 2 H+ + Molybdate + Adenylated molybdopterin -> AMP + Cu2+ + H2O + Molybdenum cofactor | cytosol | - | WP_037525744.1 | -
Gamma-glutamylcysteine synthetase | ATP + L-Cysteine + L-Glutamate -> ADP + Gamma-L-Glutamyl-L-cysteine + H+ + Phosphate | cytosol | 6.3.2.2 | - | -
Glutathione synthetase | ATP + Gamma-L-Glutamyl-L-cysteine + Glycine -> ADP + Reduced glutathione + H+ + Phosphate | cytosol | 6.3.2.3 | WP_037527218.1 | -
Formaldehyde glutathione ligase (spontaneous) | Formaldehyde + Reduced glutathione <-> Hydroxymethylglutathione | cytosol | 4.4.1.22 | none (spontaneous) | -
Formaldehyde dehydrogenase | Hydroxymethylglutathione + NAD+ <-> S-Formylglutathione + H+ + NADH | cytosol | 1.1.1, 1.1.1.284 | WP_037523922.1 | -
S-Formylglutathione hydralase | S-Formylglutathione + H2O -> Formate + Reduced glutathione + H+ | cytosol | 3.1.2.12 | WP_037524029.1 | -
Glutathione oxidoreductase | Oxidized glutathione + H+ + NADPH <-> 2 Reduced glutathione + NADP+ | cytosol | 1.8.1.7 | WP_037522665.1 | -
Glutamyl-tRNA synthetase | ATP + L-Glutamate + TRNA (Glu) -> AMP + L-Glutamyl-tRNA(Glu) + Diphosphate | cytosol | 6.1.1.24 | WP_037524707.1 or WP_037525928.1 or WP_051935114.1 | -
Glutamyl-tRNA reductase | L-Glutamyl-tRNA(Glu) + H+ + NADPH -> L-Glutamate 1-semialdehyde + NADP+ + TRNA (Glu) | cytosol | 1.2.1.70 | - | -
Glutamate-1-semialdehyde aminotransferase | L-Glutamate 1-semialdehyde <-> 5-Amino-4-oxopentanoate | cytosol | 5.4.3.8 | - | -
Porphobilinogen synthase | 2 5-Amino-4-oxopentanoate -> H+ + 2 H2O + Porphobilinogen | cytosol | 4.2.1.24 | WP_037528189.1 | -
Hydroxymethylbilane synthase | H2O + 4 Porphobilinogen -> Hydroxymethylbilane + 4 Ammonium | cytosol | 4.3.1.8 | WP_051935299.1 | -
Uroporphyrinogen-III synthase | Hydroxymethylbilane -> H2O + Uroporphyrinogen III | cytosol | 4.2.1.75 | - | -
Uroporphyrinogen methyltransferase | 2 S-Adenosyl-L-methionine + Uroporphyrinogen III -> 2 S-Adenosyl-L-homocysteine + Dihydrosirohydrochlorin + H+ | cytosol | 2.1.1.107 | WP_037523947.1 or WP_037526194.1 or WP_037527222.1 | -
Sirohydrochlorin dehydrogenase (NAD) | Dihydrosirohydrochlorin + NAD+ -> H+ + NADH + Sirohydrochlorin | cytosol | 1.3.1.76 | WP_037523947.1 or WP_037527222.1 | -
SHCHD3 | Dihydrosirohydrochlorin + NAD+ -> H+ + NADH + Sirohydrochlorin 2 | cytosol | - | WP_037527222.1 | -
Uroporphyrinogen decarboxylase (uroporphyrinogen III) | 4 H+ + Uroporphyrinogen III -> 4 CO2 + Coproporphyrinogen III | cytosol | 4.1.1.37 | WP_037525611.1 | -
Coproporphyrinogen oxidase (O2 required) | Coproporphyrinogen III + 2 H+ + O2 -> 2 CO2 + 2 H2O + Protoporphyrinogen IX | cytosol | 1.3.3.3 | WP_037527114.1 or WP_037527281.1 | -
Protoporphyrinogen oxidase (aerobic) | 1.5 O2 + Protoporphyrinogen IX -> 3 H2O + Protoporphyrin | cytosol | 1.3.3.4 | WP_037524987.1 or WP_037525609.1 | -
Oxygen Independent coproporphyrinogen-III oxidase | 2 S-Adenosyl-L-methionine + Coproporphyrinogen III -> 2 CO2 + 2 5'-Deoxyadenosine + 2 L-Methionine + Protoporphyrinogen IX | cytosol | 1.3.99.22 | WP_037525799.1 or WP_037527281.1 | -
O-Phospho-4-hydroxy-L-threonine:2-oxoglutarate aminotransferase | L-Glutamate + 2-Oxo-3-hydroxy-4-phosphobutanoate <-> 2-Oxoglutarate + O-Phospho-4-hydroxy-L-threonine | cytosol | 2.6.1.52 | - | -
4-Hydroxy-L-threonine synthase | H2O + O-Phospho-4-hydroxy-L-threonine -> 4-Hydroxy-L-threonine + Phosphate | cytosol | 4.2.3.1 | WP_037522469.1 | -
4-Hydroxy-L-threonine kinase | 4-Hydroxy-L-threonine + ATP -> ADP + H+ + O-Phospho-4-hydroxy-L-threonine | cytosol | 2.7.1 | - | -
S-adenosylmethione:2-demthylmenaquinole methyltransferase (menaquinone 8) | 2-Demethylmenaquinol 8 + S-Adenosyl-L-methionine -> S-Adenosyl-L-homocysteine + H+ + Menaquinol 8 | cytosol | 2.1.1.163 | WP_037523766.1 | -
4-amino-2-methyl-5-phosphomethylpyrimidine synthetase | 5-amino-1-(5-phospho-D-ribosyl)imidazole + H2O -> 4-Amino-2-methyl-5-phosphomethylpyrimidine + 2 Formate + 4 H+ | cytosol | - | WP_037525492.1 | -
Phosphomethylpyrimidine kinase | 4-Amino-2-methyl-5-phosphomethylpyrimidine + ATP -> 2-Methyl-4-amino-5-hydroxymethylpyrimidine diphosphate + ADP | cytosol | 2.7.4.7 | WP_037527059.1 | -
4-amino-2-methyl-5-phosphomethylpyrimidine synthetase | 5-amino-1-(5-phospho-D-ribosyl)imidazole + H2O + NAD+ -> 4-Amino-2-methyl-5-phosphomethylpyrimidine + 2 Formate + 3 H+ + NADH | cytosol | - | WP_037525492.1 | -
Aspartate 1-decarboxylase | L-Aspartate + H+ -> Beta-Alanine + CO2 | cytosol | 4.1.1.15 | WP_051935085.1 | -
Pantothenate synthase | Beta-Alanine + ATP + (R)-Pantoate -> AMP + H+ + (R)-Pantothenate + Diphosphate | cytosol | 6.3.2.1 | WP_037525555.1 | -
Pantothenate kinase | ATP + (R)-Pantothenate -> D-4'-Phosphopantothenate + ADP + H+ | cytosol | 2.7.1.33 | WP_037525756.1 | -
L-aspartate oxidase | L-Aspartate + Ubiquinone-8 -> H+ + Iminoaspartate + Ubiquinol-8 | cytosol | - | WP_037526683.1 | -
L-aspartate oxidase | L-Aspartate + Fumarate -> H+ + Iminoaspartate + Succinate | cytosol | 1.5.99 | WP_037526683.1 | -
L-aspartate oxidase | L-Aspartate + O2 -> H+ + Hydrogen peroxide + Iminoaspartate | cytosol | 1.4.3.16 | WP_037526683.1 | -
Biotin synthase (ala-L producing) | L-Cysteine + Dethiobiotin -> L-Alanine + Biotin + 2 H+ | cytosol | - | WP_081911902.1 | -
Biotin synthase | S-Adenosyl-L-methionine + Dethiobiotin + Sulfur -> Biotin + 5'-Deoxyadenosine + H+ + L-Methionine | cytosol | 2.8.1.6 | WP_081911902.1 | -
Cyclic pyranopterin monophosphate synthase | GTP + H2O -> Cyclic pyranopterin monophosphate + Diphosphate | cytosol | 4.1.99.18 | - | -
3,4-Dihydroxy-2-butanone-4-phosphate synthase | D-Ribulose 5-phosphate -> 3,4-dihydroxy-2-butanone 4-phosphate + Formate + H+ | cytosol | 4.1.99.12 | WP_037524717.1 or WP_037524886.1 | -
Riboflavin synthase | 4-(1-D-Ribitylamino)-5-aminouracil + 3,4-dihydroxy-2-butanone 4-phosphate -> 6,7-Dimethyl-8-(1-D-ribityl)lumazine + 2 H2O + Phosphate | cytosol | 2.5.1.78 | - | -
Riboflavin synthase | 2 6,7-Dimethyl-8-(1-D-ribityl)lumazine -> 4-(1-D-Ribitylamino)-5-aminouracil + Riboflavin | cytosol | 2.5.1.9 | WP_037524715.1 or WP_037524874.1 | -
Riboflavin kinase | ATP + Riboflavin -> ADP + FMN + H+ | cytosol | 2.7.1.26 | WP_037524745.1 | -
FMN adenylyltransferase | ATP + FMN + H+ -> FAD + Diphosphate | cytosol | 2.7.7.2 | WP_037524745.1 | -
FMN reductase | FMN + H+ + NADH -> Reduced FMN + NAD+ | cytosol | 1.5.1.42 | WP_037529673.1 | -
1,4-dihydroxy-2-napthoyl-CoA synthase | H+ + O-Succinylbenzoyl-CoA -> 1,4-dihydroxy-2-napthoyl-CoA + H2O | cytosol | - | - | -
1,4-dihydroxy-2-napthoyl-CoA thioesterase | 1,4-dihydroxy-2-napthoyl-CoA + H2O -> CoA + 1,4-Dihydroxy-2-naphthoate + H+ | cytosol | - | WP_037522583.1 | -
Erythrose 4-phosphate dehydrogenase | D-Erythrose 4-phosphate + H2O + NAD+ <-> 4-Phospho-D-erythronate + 2 H+ + NADH | cytosol | 1.2.1.72 | WP_037525106.1 | -
Erythronate 4-phosphate (4per) dehydrogenase | 4-Phospho-D-erythronate + NAD+ <-> H+ + NADH + 2-Oxo-3-hydroxy-4-phosphobutanoate | cytosol | 1.1.1.290 | - | -
GDP diphosphokinase | ATP + GDP -> AMP + H+ + Guanosine 3',5'-bis(diphosphate) | cytosol | 2.7.6.5 | WP_037527437.1 | -
Guanosine-3',5'-bis(diphosphate) 3'-diphosphatase | H2O + Guanosine 3',5'-bis(diphosphate) -> GDP + Diphosphate | cytosol | 3.1.7.2 | WP_037527437.1 | -
GTP cyclohydrolase I | GTP + H2O -> 2-Amino-4-hydroxy-6-(erythro-1,2,3-trihydroxypropyl)dihydropteridine triphosphate + Formate + H+ | cytosol | 3.5.4.16 | WP_037524757.1 or WP_037526598.1 | -
Dihydroneopterin triphosphate pyrophosphatase | 2-Amino-4-hydroxy-6-(erythro-1,2,3-trihydroxypropyl)dihydropteridine triphosphate + H2O -> Dihydroneopterin monophosphate + H+ + Diphosphate | cytosol | 3.6.1.67 | WP_037523751.1 or WP_037527197.1 or WP_037527908.1 or WP_037529212.1 or WP_051934735.1 | -
Dihydroneopterin monophosphate dephosphorylase | Dihydroneopterin monophosphate + H2O -> Dihydroneopterin + Phosphate | cytosol | 3.6.1.- | WP_037527197.1 or WP_037527908.1 or WP_037529212.1 or WP_051934450.1 | -
Dihydroneopterin aldolase reversible | Dihydroneopterin <-> 6-hydroxymethyl dihydropterin + Glycolaldehyde | cytosol | 4.1.2.25 | WP_037526412.1 | -
6-hydroxymethyl-dihydropterin pyrophosphokinase | 6-hydroxymethyl dihydropterin + ATP -> 6-hydroxymethyl-dihydropterin pyrophosphate + AMP + H+ | cytosol | 2.7.6.3 | - | -
GTP cyclohydrolase II (25drapp) | GTP + 3 H2O -> 2,5-Diamino-6-(ribosylamino)-4-(3H)-pyrimidinone 5'-phosphate + Formate + 2 H+ + Diphosphate | cytosol | 3.5.4.25 | WP_037524717.1 or WP_037524886.1 | -
Diaminohydroxyphosphoribosylaminopryrimidine deaminase (25drapp) | 2,5-Diamino-6-(ribosylamino)-4-(3H)-pyrimidinone 5'-phosphate + H+ + H2O -> 5-Amino-6-(5'-phosphoribosylamino)uracil + Ammonium | cytosol | 3.5.4.26 | WP_037524873.1 | -
5-amino-6-(5-phosphoribosylamino)uracil reductase | 5-Amino-6-(5'-phosphoribosylamino)uracil + H+ + NADPH -> 5-Amino-6-(5'-phosphoribitylamino)uracil + NADP+ | cytosol | 1.1.1.193 | WP_037524873.1 | -
Pyrimidine phosphatase | 5-Amino-6-(5'-phosphoribitylamino)uracil + H2O -> 4-(1-D-Ribitylamino)-5-aminouracil + Phosphate | cytosol | 3.1.3.- | - | -
GTP diphosphokinase | ATP + GTP -> AMP + Guanosine 3'-diphosphate 5'-triphosphate + H+ | cytosol | 2.7.6.5 | WP_037527437.1 | -
Guanosine 3'-diphosphate 5'-triphosphate 3'-diphosphatase | Guanosine 3'-diphosphate 5'-triphosphate + H2O -> GTP + Diphosphate | cytosol | 3.1.7.2 | - | -
Hydroxymethylpyrimidine kinase (ATP) | 4-Amino-5-hydroxymethyl-2-methylpyrimidine + ATP -> 4-Amino-2-methyl-5-phosphomethylpyrimidine + ADP + H+ | cytosol | 2.7.1.49 | WP_037527059.1 | -
Lipoyl(octanoyl) transferase | H+ + Octanoyl-ACP (n-C8:0ACP) -> Acyl carrier protein + Octanoate (protein bound) | cytosol | - | WP_037527071.1 | -
3-methyl-2-oxobutanoate hydroxymethyltransferase | 3-Methyl-2-oxobutanoate + H2O + 5,10-Methylenetetrahydrofolate -> 2-Dehydropantoate + 5,6,7,8-Tetrahydrofolate | cytosol | 2.1.2.11 | WP_037527891.1 | -
2-dehydropantoate 2-reductase | 2-Dehydropantoate + H+ + NADPH -> NADP+ + (R)-Pantoate | cytosol | 1.1.1.169 | WP_037527032.1 | -
NAD diphosphatase | H2O + NAD+ -> AMP + 2 H+ + NMN | cytosol | 3.6.1.9 | WP_037523076.1 or WP_037526829.1 | -
Nicotinamide-nucleotide adenylyltransferase | ATP + H+ + NMN -> NAD+ + Diphosphate | cytosol | 2.7.7.18 | WP_037528579.1 | -
NAD kinase | ATP + NAD+ -> ADP + H+ + NADP+ | cytosol | 2.7.1.23 | WP_037526727.1 | -
NAD nucleosidase | H2O + NAD+ -> ADPribose + H+ + Nicotinamide | cytosol | 3.5.1.- | - | -
Nicotinamidase | H2O + Nicotinamide -> Nicotinate + Ammonium | cytosol | 3.5.1.19 | WP_037525662.1 | -
Phosphopantothenoylcysteine decarboxylase | N-((R)-4-Phosphopantothenoyl)-L-cysteine + H+ -> CO2 + Pantetheine 4'-phosphate | cytosol | 4.1.1.36 | WP_037523770.1 | -
Pantetheine-phosphate adenylyltransferase | ATP + H+ + Pantetheine 4'-phosphate -> Dephospho-CoA + Diphosphate | cytosol | 2.7.7.3 | WP_037523780.1 | -
Dephospho-CoA kinase | ATP + Dephospho-CoA -> ADP + CoA + H+ | cytosol | 2.7.1.24 | WP_037525621.1 | -
Pyridoxal kinase | ATP + Pyridoxal -> ADP + H+ + Pyridoxal 5'-phosphate | cytosol | 2.7.1.35 | - | -
Ribosylnicotinamide kinase | ATP + N Ribosylnicotinamide C11H15N2O5 -> ADP + H+ + NMN | cytosol | 2.7.1.22 | WP_037527199.1 or WP_037528579.1 | -
Tyrosine lyase | S-Adenosyl-L-methionine + NADPH + L-Tyrosine -> P-Cresol + 5'-Deoxyadenosine + Dehydroglycine + H+ + L-Methionine + NADP+ | cytosol | 4.1.99.19 | WP_081911991.1 | -